One subsystem of 1262974.0 (lanl/friendlyNets), a genome-scale metabolic model of Succinatimonas sp. CAG:777: 9 reactions and 6 genes.
The model file names no subsystems; reactions are grouped by the subsystem or pathway that their identifiers have in BiGG, VMH, KEGG or MetaCyc, so a group may be only a fragment of its pathway.

- D-Ribulose5-phosphate => Formate + 3-4-dihydroxy-2-butanone4-phosphate + H+ in the cytosol. D-ribulose 5-phosphate formate-lyase (L-3,4-dihydroxybutan-2-one 4-phosphate-forming) (EC 4.1.99.12), encoded by CCX91702.1 or CCX91310.1.
- 4--1-D-Ribitylamino-5-aminouracil + 3-4-dihydroxy-2-butanone4-phosphate => 6-7-Dimethyl-8--1-D-ribityllumazine + 2 H2O + Phosphate + H+ in the cytosol. 5-amino-6-(D-ribitylamino)uracil butanedionetransferase (EC 2.5.1.78), encoded by CCX90484.1.
- H+ + 2 6-7-Dimethyl-8--1-D-ribityllumazine => Riboflavin + 4--1-D-Ribitylamino-5-aminouracil in the cytosol. 6,7-Dimethyl-8-(1-D-ribityl)lumazine:6,7-dimethyl-8-(1-D-ribityl)lumazine 2,3-butanediyltransferase (EC 2.5.1.9), encoded by CCX90483.1.
- Riboflavin + ATP => FMN + ADP + H+ in the cytosol. ATP:riboflavin 5'-phosphotransferase (EC 2.7.1.26), encoded by CCX92712.1.
- ATP + FMN => PPi + FAD in the cytosol. ATP:FMN adenylyltransferase (EC 2.7.7.2), encoded by CCX92712.1.
- GTP + 3 H2O => 2,5-Diamino-6-(5'-phosphoribosylamino)-4-pyrimidineone + PPi + Formate + 3 H+ in the cytosol. GTP 7,8-8,9-dihydrolase (diphosphate-forming) (EC 3.5.4.25), encoded by CCX91702.1 or CCX91310.1.
- H2O + H+ + 2,5-Diamino-6-(5'-phosphoribosylamino)-4-pyrimidineone => 5-Amino-6--5-phosphoribosylaminouracil + NH3 in the cytosol. 2,5-Diamino-6-hydroxy-4-(5-phosphoribosylamino)-pyrimidine 2-aminohydrolase (EC 3.5.4.26), encoded by CCX90481.1.
- 5-Amino-6--5-phosphoribitylaminouracil + NADP <=> NADPH + H+ + 5-Amino-6--5-phosphoribosylaminouracil in the cytosol. 5-amino-6-(5-phosphoribitylamino)uracil:NADP+ 1'-oxidoreductase (EC 1.1.1.193), encoded by CCX90481.1.
- 2,5-diamino-6-ribitylamino-4(3H)-pyrimidinone 5'-phosphate + H2O + H+ => NH3 + 5-Amino-6--5-phosphoribitylaminouracil in the cytosol. 2,5-diamino-6-ribitylamino-4(3H)-pyrimidinone 5'-phosphate deaminase (EC 3.5.4.-), encoded by CCX90481.1.

Genes: CCX91702.1, CCX91310.1, CCX92712.1, CCX90484.1, CCX90483.1, CCX90481.1

Subsystem: Riboflavin metabolism